SRR9221912.asm1 (Gibbons-Lab/2021_microbiome_course_data): Tyrosine, Tryptophan, and Phenylalanine Metabolism
Organism: an organism or community that the file does not name
22 reactions and 29 genes.
The model file names no subsystems; reactions are grouped by the subsystem or pathway that their identifiers have in BiGG, VMH, KEGG or MetaCyc, so a group may be only a fragment of its pathway.

reaction | equation | compartment | EC | gene rule | PMID
ALDD20y: Aldehyde dehydrogenase  indole 3 acetaldehyde  NADP | H2O + Indole 3 acetaldehyde + NADP+ -> 2 H+ + Indole 3 acetate + NADPH | cytosol | 1.2.1.5 | k141_12_30 | -
AMID2: Amidase | H2O + 2 Phenylacetamide -> Ammonium + Phenylacetic acid | cytosol | 3.5.1.11, 3.5.1.4 | k141_28_150 | -
DDPA: 3-deoxy-D-arabino-heptulosonate 7-phosphate synthetase | D-Erythrose 4-phosphate + H2O + Phosphoenolpyruvate -> 2-Dehydro-3-deoxy-D-arabino-heptonate 7-phosphate + Phosphate | cytosol | 2.5.1.54 | k141_25_67 or k141_25_68 | -
DHQS: 3-dehydroquinate synthase | 2-Dehydro-3-deoxy-D-arabino-heptonate 7-phosphate -> 3-Dehydroquinate + Phosphate | cytosol | 4.2.3.4 | k141_25_70 | -
DHQTi: 3-dehydroquinate dehydratase, irreversible | 3-Dehydroquinate -> 3-Dehydroshikimate + H2O | cytosol | 4.2.1.10 | k141_25_70 or k141_25_76 or k141_44_67 | -
SHK3Dr: Shikimate dehydrogenase | 3-Dehydroshikimate + H+ + NADPH <-> NADP+ + Shikimate | cytosol | 1.1.1.25, 1.1.1.282 | k141_25_70 or k141_25_74 | -
SHKK: Shikimate kinase | ATP + Shikimate -> ADP + H+ + Shikimate 5-phosphate | cytosol | 2.7.1.71 | k141_25_70 or k141_25_75 | -
PSCVT: 3-phosphoshikimate 1-carboxyvinyltransferase | Phosphoenolpyruvate + Shikimate 5-phosphate <-> 5-O-(1-Carboxyvinyl)-3-phosphoshikimate + Phosphate | cytosol | 2.5.1.19 | k141_25_70 or k141_25_71 | -
CHORS: Chorismate synthase | 5-O-(1-Carboxyvinyl)-3-phosphoshikimate -> Chorismate + Phosphate | cytosol | 4.2.3.5 | k141_25_72 | -
ANS: Anthranilate synthase | Chorismate + L-Glutamine -> Anthranilate + L-Glutamate + H+ + Pyruvate | cytosol | 4.1.3.27 | k141_12_23 or k141_12_24 or k141_12_25 or (k141_12_23 and k141_12_25) or (k141_12_24 and k141_12_25) | -
ANPRT: Anthranilate phosphoribosyltransferase | Anthranilate + 5-Phospho-alpha-D-ribose 1-diphosphate -> Diphosphate + N-(5-Phospho-D-ribosyl)anthranilate | cytosol | 2.4.2.18 | k141_12_23 or k141_12_25 | -
PRAIi: Phosphoribosylanthranilate isomerase (irreversible) | N-(5-Phospho-D-ribosyl)anthranilate -> 1-(2-Carboxyphenylamino)-1-deoxy-D-ribulose 5-phosphate | cytosol | 5.3.1.24 | k141_12_21 or k141_12_22 or k141_26_37 | -
IGPS: Indole-3-glycerol-phosphate synthase | 1-(2-Carboxyphenylamino)-1-deoxy-D-ribulose 5-phosphate + H+ -> C'-(3-Indolyl)-glycerol 3-phosphate + CO2 + H2O | cytosol | 4.1.1.48 | k141_12_22 or k141_12_24 | -
TRPS1: Tryptophan synthase (indoleglycerol phosphate) | C'-(3-Indolyl)-glycerol 3-phosphate + L-Serine -> Glyceraldehyde 3-phosphate + H2O + L-Tryptophan | cytosol | 4.2.1.20 | k141_12_19 or k141_12_20 or (k141_12_19 and k141_12_20) or (k141_12_19 and k141_28_316) or (k141_12_19 and k141_12_20 and k141_28_316) | -
TRPS3: Tryptophan synthase (indoleglycerol phosphate) | C'-(3-Indolyl)-glycerol 3-phosphate -> Glyceraldehyde 3-phosphate + Indole | cytosol | 4.1.2.8, 4.2.1.20 | k141_12_19 or k141_12_20 or (k141_12_19 and k141_12_20) | -
TRPS2: Tryptophan synthase (indole) | Indole + L-Serine -> H2O + L-Tryptophan | cytosol | 4.2.1.122, 4.2.1.20 | k141_12_20 or k141_28_316 or (k141_12_19 and k141_12_20) | -
PHETA1: Phenylalanine transaminase | 2-Oxoglutarate + L-Phenylalanine <-> L-Glutamate + Phenylpyruvate | cytosol | 2.6.1.1, 2.6.1.5, 2.6.1.57, 2.6.1.9 | k141_26_38 or k141_26_40 or k141_40_65 or k141_47_132 or k141_47_356 or k141_47_388 | -
TYRTA: Tyrosine transaminase | 2-Oxoglutarate + L-Tyrosine <-> 3-(4-Hydroxyphenyl)pyruvate + L-Glutamate | cytosol | 2.6.1.1, 2.6.1.5, 2.6.1.57, 2.6.1.9 | k141_26_38 or k141_26_40 or k141_40_65 or k141_47_132 or k141_47_356 or k141_47_388 | -
TYRTAi: Tyrosine transaminase  irreversible | 3-(4-Hydroxyphenyl)pyruvate + L-Glutamate -> 2-Oxoglutarate + L-Tyrosine | cytosol | 2.6.1.1, 2.6.1.5, 2.6.1.57, 2.6.1.9 | k141_47_356 | -
CHORM: Chorismate mutase | Chorismate -> Prephenate | cytosol | 5.4.99.5 | k141_25_68 or k141_25_73 or k141_47_488 | -
PPND: Prephenate dehydrogenase | NAD+ + Prephenate -> 3-(4-Hydroxyphenyl)pyruvate + CO2 + NADH | cytosol | 1.3.1.12 | k141_25_69 | -
PPNDH: Prephenate dehydratase | H+ + Prephenate -> CO2 + H2O + Phenylpyruvate | cytosol | 4.2.1.51, 4.2.1.91 | k141_25_73 | -

Genes: k141_12_30, k141_28_150, k141_12_23, k141_12_25, k141_12_24, k141_25_68, k141_25_73, k141_47_488, k141_25_72, k141_25_67, k141_25_70, k141_25_76, k141_44_67, k141_12_22, k141_26_38, k141_26_40, k141_40_65, k141_47_132, k141_47_356, k141_47_388, k141_25_69, k141_12_21, k141_26_37, k141_25_71, k141_25_74, k141_25_75, k141_12_19, k141_12_20, k141_28_316